Cardiolipin Biosynthesis CL(18:1(11Z)/18:1(9Z)/18:1(9Z)/16:0) (SMP0094082, PW095103)

Organism: Rattus norvegicus
Category: Metabolic

Description
Cardiolipin (CL) is an important component of the inner mitochondrial membrane where it constitutes about 20% of the total lipid composition. It is essential for the optimal function of numerous enzymes that are involved in mitochondrial energy metabolism (Wikipedia). Cardiolipin biosynthesis occurs mainly in the mitochondria, but there also exists an alternative synthesis route for CDP-diacylglycerol that takes place in the endoplasmic reticulum. This second route may supplement this pathway. All membrane-localized enzymes are coloured dark green in the image. First, dihydroxyacetone phosphate (or glycerone phosphate) from glycolysis is used by the cytosolic enzyme glycerol-3-phosphate dehydrogenase [NAD(+)] to synthesize sn-glycerol 3-phosphate. Second, the mitochondrial outer membrane enzyme glycerol-3-phosphate acyltransferase esterifies an acyl-group to the sn-1 position of sn-glycerol 3-phosphate to form 1-acyl-sn-glycerol 3-phosphate (lysophosphatidic acid or LPA). Third, the enzyme 1-acyl-sn-glycerol-3-phosphate acyltransferase converts LPA into phosphatidic acid (PA or 1,2-diacyl-sn-glycerol 3-phosphate) by esterifying an acyl-group to the sn-2 position of the glycerol backbone. PA is then transferred to the inner mitochondrial membrane to continue cardiolipin synthesis. Fourth, magnesium-dependent phosphatidate cytidylyltransferase catalyzes the conversion of PA into CDP-diacylglycerol. Fifth, CDP-diacylglycerol--glycerol-3-phosphate 3-phosphatidyltransferase synthesizes phosphatidylglycerophosphate (PGP). Sixth, phosphatidylglycerophosphatase and protein-tyrosine phosphatase dephosphorylates PGP to form phosphatidylglycerol (PG). Last, cardiolipin synthase catalyzes the synthesis of cardiolipin by transferring a phosphatidyl group from a second CDP-diacylglycerol to PG. It requires a divalent metal cation cofactor.

Proteins
Phosphatidate cytidylyltransferase (Cds2, G3V8W2); Phosphatidylglycerophosphatase and protein-tyrosine phosphatase 1 (Ptpmt1, G3V7B6); CDP-diacylglycerol--glycerol-3-phosphate 3-phosphatidyltransferase (Pgs1, D4A5W8); Cardiolipin synthase (CMP-forming) (Crls1, Q5U2V5); Glycerol-3-phosphate dehydrogenase [NAD(+)] (Gpd1l, D3ZAP9); Glycerol-3-phosphate acyltransferase 2, mitochondrial (Gpat2, D3ZI76); 1-acylglycerol-3-phosphate O-acyltransferase 1

Metabolites
CDP-DG(18:1(11Z)/18:1(9Z)); CDP-DG(18:1(9Z)/16:0); CL(18:1(11Z)/18:1(9Z)/18:1(9Z)/16:0); Coenzyme A; Cytidine monophosphate; Cytidine triphosphate; Dihydroxyacetone phosphate; Glycerol 3-phosphate; Hydrogen Ion; LPA(18:1(11Z)/0:0); NAD; NADH; Oleoyl-CoA; PA(18:1(11Z)/18:1(9Z)); PG(18:1(11Z)/18:1(9Z)); PGP(18:1(11Z)/18:1(9Z)); Phosphate; Pyrophosphate; Water; cis-Vaccenoyl-CoA

Reactions
1. NADH + Dihydroxyacetone phosphate + Hydrogen Ion => NAD + Glycerol 3-phosphate; catalysed by Glycerol-3-phosphate dehydrogenase [NAD(+)], cytoplasmic (Gpd1l)
2. Glycerol 3-phosphate + cis-Vaccenoyl-CoA => Coenzyme A + LPA(18:1(11Z)/0:0); catalysed by Glycerol-3-phosphate acyltransferase 2, mitochondrial (Gpat2)
3. Oleoyl-CoA + LPA(18:1(11Z)/0:0) => Coenzyme A + PA(18:1(11Z)/18:1(9Z)); catalysed by 1-acylglycerol-3-phosphate O-acyltransferase 1
4. Transport: PA(18:1(11Z)/18:1(9Z)) [Mitochondrial Outer Membrane] => PA(18:1(11Z)/18:1(9Z)) [Mitochondrial Inner Membrane]
5. Cytidine triphosphate + PA(18:1(11Z)/18:1(9Z)) => CDP-DG(18:1(11Z)/18:1(9Z)) + Pyrophosphate; catalysed by Phosphatidate cytidylyltransferase (Cds2); EC 2.7.7.41
6. CDP-DG(18:1(11Z)/18:1(9Z)) + Glycerol 3-phosphate => Cytidine monophosphate + PGP(18:1(11Z)/18:1(9Z)); catalysed by CDP-diacylglycerol--glycerol-3-phosphate 3-phosphatidyltransferase (Pgs1); EC 2.7.8.5
7. PGP(18:1(11Z)/18:1(9Z)) + Water => PG(18:1(11Z)/18:1(9Z)) + Phosphate; catalysed by Phosphatidylglycerophosphatase and protein-tyrosine phosphatase 1 (Ptpmt1)
8. CDP-DG(18:1(9Z)/16:0) + PG(18:1(11Z)/18:1(9Z)) => CL(18:1(11Z)/18:1(9Z)/18:1(9Z)/16:0) + Cytidine monophosphate; catalysed by Cardiolipin synthase (CMP-forming) (Crls1)

Linked pathways
Glycolysis via Dihydroxyacetone phosphate